Purine catabolism in Blautia nov ERR2230099
Subsystem of AGORA2 Blautia nov ERR2230099, a genome-scale metabolic model of Blautia nov ERR2230099, version 2.01. It holds 10 reactions and 12 genes.

1. 5aizc decarboxylase (5AIZCDC), EC 4.1.1.21
   5-amino-1-(5-phospho-D-ribosyl)imidazole-4-carboxylate + H+ → 5-amino-1-(5-phospho-D-ribosyl)imidazole + CO2  (cytosol)
   Genes: (unknown gene and ERR2230099.contigs.RAST.CDS.540) or ERR2230099.contigs.RAST.CDS.540
   MetaNetX MNXR81638

2. Adenosine Deaminase (ADA), EC 3.5.4.4
   Adenosine + H2O + H+ → Inosine + Ammonium  (cytosol)
   Genes: ERR2230099.contigs.RAST.CDS.3323 or ERR2230099.contigs.RAST.CDS.2966
   Rhea 24411; KEGG R01560; MetaNetX MNXR95432

3. Purine-Nucleoside Phosphorylase (Inosine) (PUNP5), EC 2.4.2.1, 2.4.2.15
   Inosine + phosphate ⇌ Hypoxanthine + alpha-D-Ribose 1-phosphate  (cytosol)
   Genes: ERR2230099.contigs.RAST.CDS.3049
   Rhea 27649; KEGG R01863; MetaNetX MNXR103347

4. Purine-Nucleoside Phosphorylase (Deoxyinosine) (PUNP6), EC 2.4.2.1, 2.4.2.4
   Deoxyinosine + phosphate ⇌ 2-Deoxy-D-ribose 1-phosphate + Hypoxanthine  (cytosol)
   Genes: ERR2230099.contigs.RAST.CDS.3049
   Rhea 27753; KEGG R02748; MetaNetX MNXR103348

5. Purine-Nucleoside Phosphorylase (Deoxyadenosine) (PUNP2), EC 2.4.2.1
   2-deoxyadenosine + phosphate ⇌ 2-Deoxy-D-ribose 1-phosphate + Adenine  (cytosol)
   Genes: ERR2230099.contigs.RAST.CDS.3049
   Rhea 27745; KEGG R02557; MetaNetX MNXR103344

6. Purine-Nucleoside Phosphorylase (Deoxyguanosine) (PUNP4), EC 2.4.2.1, 2.4.2.4
   Deoxyguanosine + phosphate ⇌ 2-Deoxy-D-ribose 1-phosphate + Guanine  (cytosol)
   Genes: ERR2230099.contigs.RAST.CDS.3049
   Rhea 27741; KEGG R01969; MetaNetX MNXR103346

7. Guanine Deaminase (GUAD), EC 3.5.4.3
   Guanine + H2O + H+ → Ammonium + Xanthine  (cytosol)
   Genes: ERR2230099.contigs.RAST.CDS.1008
   Rhea 14668; KEGG R01676; MetaNetX MNXR100464

8. xanthine phosphoribosyltransferase (XPPT), EC 2.4.2.22, 2.4.2.8
   5-Phospho-alpha-D-ribose 1-diphosphate + Xanthine → Diphosphate + Xanthosine 5-phosphate  (cytosol)
   Genes: ERR2230099.contigs.RAST.CDS.3544 or ERR2230099.contigs.RAST.CDS.1976
   KEGG R02142; MetaNetX MNXR105243

9. Xanthine:NAD+ Oxidoreductase (r0502), EC 1.17.1.4
   H2O + NAD+ + Xanthine → H+ + NADH + Urate  (cytosol)
   Genes: ERR2230099.contigs.RAST.CDS.2190 and (ERR2230099.contigs.RAST.CDS.2191 or ERR2230099.contigs.RAST.CDS.2227) and (ERR2230099.contigs.RAST.CDS.2195 or ERR2230099.contigs.RAST.CDS.2192)
   MetaNetX MNXR5348

10. Purine-Nucleoside Phosphorylase (Guanosine) (PUNP3), EC 2.4.2.1, 2.4.2.15
   Guanosine + phosphate ⇌ Guanine + alpha-D-Ribose 1-phosphate  (cytosol)
   Genes: ERR2230099.contigs.RAST.CDS.3049
   Rhea 13236; KEGG R02147; MetaNetX MNXR103345

Genes: ERR2230099.contigs.RAST.CDS.540, ERR2230099.contigs.RAST.CDS.3323, ERR2230099.contigs.RAST.CDS.2966, ERR2230099.contigs.RAST.CDS.1008, ERR2230099.contigs.RAST.CDS.3049, ERR2230099.contigs.RAST.CDS.3544, ERR2230099.contigs.RAST.CDS.1976, ERR2230099.contigs.RAST.CDS.2190, ERR2230099.contigs.RAST.CDS.2191, ERR2230099.contigs.RAST.CDS.2227, ERR2230099.contigs.RAST.CDS.2195, ERR2230099.contigs.RAST.CDS.2192